# Metabolic pathways - Chryseobacterium camelliae (part 2 of 5)
KEGG pathway ccab01100
Organism: Chryseobacterium camelliae (Prokaryotes > Bacteria > Bacteroidota > Chryseobacterium)
Derived from the reference map by orthology, which does not show that the pathway is active here.

Pentose phosphate pathway, non-oxidative phase, fructose-6P => ribose-5P (module M00007, complete in this genome)
Step 5: D-Ribulose 5-phosphate <=> D-Ribose 5-phosphate. D-Ribose 5-phosphate <=> D-Ribulose 5-phosphate (R01056, EC 5.3.1.6). Catalysed by ribose 5-phosphate isomerase B: rpiB (PFY12_09435).

Coenzyme A biosynthesis, pantothenate => CoA (module M00120, complete in this genome)
Step 1: Pantothenate <=> D-4'-Phosphopantothenate. ATP + Pantothenate <=> ADP + D-4'-Phosphopantothenate (R03018, EC 2.7.1.33). Catalysed by type III pantothenate kinase: PFY12_10300.
Step 2: D-4'-Phosphopantothenate <=> (R)-4'-Phosphopantothenoyl-L-cysteine. CTP + D-4'-Phosphopantothenate + L-Cysteine <=> CMP + Diphosphate + (R)-4'-Phosphopantothenoyl-L-cysteine (R04231, EC 6.3.2.5). Catalysed by phosphopantothenoylcysteine decarboxylase / phosphopantothenate---cysteine ligase: coaBC (PFY12_08690).
Step 3: (R)-4'-Phosphopantothenoyl-L-cysteine <=> Pantetheine 4'-phosphate. (R)-4'-Phosphopantothenoyl-L-cysteine <=> Pantetheine 4'-phosphate + CO2 (R03269, EC 4.1.1.36). Catalysed by phosphopantothenoylcysteine decarboxylase / phosphopantothenate---cysteine ligase: coaBC.
Step 4: Pantetheine 4'-phosphate <=> Dephospho-CoA. ATP + Pantetheine 4'-phosphate <=> Diphosphate + Dephospho-CoA (R03035, EC 2.7.7.3). Catalysed by pantetheine-phosphate adenylyltransferase: coaD (PFY12_12315).
Step 5: Dephospho-CoA <=> CoA. ATP + Dephospho-CoA <=> ADP + CoA (R00130, EC 2.7.1.24). Catalysed by dephospho-CoA kinase: coaE (PFY12_07145).

Biotin biosynthesis, pimeloyl-ACP/CoA => biotin (module M00123, complete in this genome)
Step 1: Pimeloyl-[acyl-carrier protein] <=> 8-Amino-7-oxononanoate. Pimeloyl-[acyl-carrier protein] + L-Alanine <=> 8-Amino-7-oxononanoate + Acyl-carrier protein + CO2 (R10124, EC 2.3.1.47). Catalysed by 8-amino-7-oxononanoate synthase: PFY12_02175.
Step 2: New starting compound: Pimeloyl-CoA <=> 8-Amino-7-oxononanoate. Pimeloyl-CoA + L-Alanine <=> 8-Amino-7-oxononanoate + CoA + CO2 (R03210, EC 2.3.1.47). Catalysed by 8-amino-7-oxononanoate synthase: PFY12_02175.
Step 3: 8-Amino-7-oxononanoate <=> 7,8-Diaminononanoate. S-Adenosyl-L-methionine + 8-Amino-7-oxononanoate <=> S-Adenosyl-4-methylthio-2-oxobutanoate + 7,8-Diaminononanoate (R03231, EC 2.6.1.62). Catalysed by adenosylmethionine---8-amino-7-oxononanoate aminotransferase: bioA (PFY12_02190).
Step 4: 7,8-Diaminononanoate <=> Dethiobiotin. ATP + 7,8-Diaminononanoate + CO2 <=> ADP + Orthophosphate + Dethiobiotin (R03182, EC 6.3.3.3). Catalysed by dethiobiotin synthetase: bioD (PFY12_02180).
Step 5: Dethiobiotin <=> Biotin. Dethiobiotin + Sulfur donor + 2 S-Adenosyl-L-methionine + 2 e- + 2 H+ <=> Biotin + 2 L-Methionine + 2 5'-Deoxyadenosine (R01078, EC 2.8.1.6). Catalysed by biotin synthase: bioB (PFY12_02185).

Methionine degradation (module M00035, complete in this genome)
Step 1: L-Methionine <=> S-Adenosyl-L-methionine. Orthophosphate + Diphosphate + S-Adenosyl-L-methionine <=> ATP + L-Methionine + H2O (R00177, EC 2.5.1.6). Catalysed by S-adenosylmethionine synthetase: metK (PFY12_08230).
Step 2: S-Adenosyl-L-methionine <=> S-Adenosyl-L-homocysteine. S-Adenosyl-L-methionine + DNA cytosine <=> S-Adenosyl-L-homocysteine + 5-Methylcytosine in DNA (R04858, EC 2.1.1.37). Catalysed by DNA (cytosine-5)-methyltransferase 1: PFY12_12685.
Step 3: S-Adenosyl-L-homocysteine <=> L-Homocysteine. S-Adenosyl-L-homocysteine + H2O <=> Adenosine + L-Homocysteine (R00192, EC 3.13.2.1). Catalysed by adenosylhomocysteinase: ahcY (PFY12_04305).
Step 4: L-Serine + L-Homocysteine <=> L-Cystathionine. L-Serine + L-Homocysteine <=> L-Cystathionine + H2O (R01290, EC 4.2.1.22). Catalysed by cystathionine beta-synthase: PFY12_02380, PFY12_04685.

Adenine ribonucleotide biosynthesis, IMP => ADP,ATP (module M00049, complete in this genome)
Step 1: IMP <=> N6-(1,2-Dicarboxyethyl)-AMP. GTP + IMP + L-Aspartate <=> GDP + Orthophosphate + N6-(1,2-Dicarboxyethyl)-AMP (R01135, EC 6.3.4.4). Catalysed by adenylosuccinate synthase: PFY12_14070.
Step 2: N6-(1,2-Dicarboxyethyl)-AMP <=> AMP. N6-(1,2-Dicarboxyethyl)-AMP <=> Fumarate + AMP (R01083, EC 4.3.2.2). Catalysed by adenylosuccinate lyase: purB.
Step 3: AMP <=> ADP. ATP + AMP <=> 2 ADP (R00127, EC 2.7.4.3). Catalysed by adenylate kinase: PFY12_14055.
Step 4: ADP <=> ATP. ATP + NDP <=> ADP + Nucleoside triphosphate (R00331, EC 2.7.4.6). Catalysed by nucleoside-diphosphate kinase: PFY12_00875.

CMP-KDO biosynthesis, ribulose-5P => CMP-KDO (module M00063, complete in this genome)
Step 1: D-Ribulose 5-phosphate <=> D-Arabinose 5-phosphate. D-Arabinose 5-phosphate <=> D-Ribulose 5-phosphate (R01530, EC 5.3.1.13). Catalysed by arabinose-5-phosphate isomerase: PFY12_02845.
Step 2: D-Arabinose 5-phosphate <=> 3-Deoxy-D-manno-octulosonate 8-phosphate. 3-Deoxy-D-manno-octulosonate 8-phosphate + Orthophosphate <=> Phosphoenolpyruvate + D-Arabinose 5-phosphate + H2O (R03254, EC 2.5.1.55). Catalysed by 2-dehydro-3-deoxyphosphooctonate aldolase (KDO 8-P synthase): kdsA (PFY12_02355).
Step 3: 3-Deoxy-D-manno-octulosonate 8-phosphate <=> 3-Deoxy-D-manno-octulosonate. 3-Deoxy-D-manno-octulosonate 8-phosphate + H2O <=> 3-Deoxy-D-manno-octulosonate + Orthophosphate (R03350, EC 3.1.3.45). Catalysed by 3-deoxy-D-manno-octulosonate 8-phosphate phosphatase (KDO 8-P phosphatase): PFY12_09385.
Step 4: 3-Deoxy-D-manno-octulosonate <=> CMP-3-deoxy-D-manno-octulosonate. CTP + 3-Deoxy-D-manno-octulosonate <=> Diphosphate + CMP-3-deoxy-D-manno-octulosonate (R03351, EC 2.7.7.38). Catalysed by 3-deoxy-manno-octulosonate cytidylyltransferase (CMP-KDO synthetase): kdsB (PFY12_02455).

Histidine degradation, histidine => N-formiminoglutamate => glutamate (module M00045, complete in this genome)
Step 1: L-Histidine <=> Urocanate. L-Histidine <=> Urocanate + Ammonia (R01168, EC 4.3.1.3). Catalysed by histidine ammonia-lyase: PFY12_08160, hutH (PFY12_12175).
Step 2: Urocanate <=> 4-Imidazolone-5-propanoate. 4-Imidazolone-5-propanoate <=> Urocanate + H2O (R02914, EC 4.2.1.49). Catalysed by urocanate hydratase: PFY12_03455.
Step 3: 4-Imidazolone-5-propanoate <=> N-Formimino-L-glutamate. 4-Imidazolone-5-propanoate + H2O <=> N-Formimino-L-glutamate (R02288, EC 3.5.2.7). Catalysed by imidazolonepropionase: hutI (PFY12_07125).
Step 4: N-Formimino-L-glutamate <=> N-Formyl-L-glutamate. Reaction R02286. No gene is listed for this step.
Step 5: N-Formyl-L-glutamate <=> L-Glutamate. Reaction R00525. No gene is listed for this step.
- Alternative to steps 4-5: N-Formimino-L-glutamate <=> L-Glutamate. N-Formimino-L-glutamate + H2O <=> L-Glutamate + Formamide (R02285, EC 3.5.3.8). Catalysed by formiminoglutamase: hutG (PFY12_07120).

Glycine cleavage system (module M00621, complete in this genome)
Step 1: Glycine + Lipoylprotein <=> [Protein]-S8-aminomethyldihydrolipoyllysine + CO2 (R03425, EC 1.4.4.2). Catalysed by glycine cleavage system P protein (glycine dehydrogenase): gcvP (PFY12_03240).
Step 2: [Protein]-S8-aminomethyldihydrolipoyllysine + Tetrahydrofolate <=> Dihydrolipoylprotein + 5,10-Methylenetetrahydrofolate + Ammonia (R04125, EC 2.1.2.10). Catalysed by glycine cleavage system T protein (aminomethyltransferase): gcvT (PFY12_15915).
Step 3: Dihydrolipoylprotein <=> Lipoylprotein. Dihydrolipoylprotein + NAD+ <=> Lipoylprotein + NADH + H+ (R03815, EC 1.8.1.4). Catalysed by dihydrolipoyl dehydrogenase: lpdA.
Step 4: From the substrate of step 2: Glycine + Tetrahydrofolate <=> Ammonia + 5,10-Methylenetetrahydrofolate. Glycine + Tetrahydrofolate + NAD+ <=> 5,10-Methylenetetrahydrofolate + Ammonia + CO2 + NADH + H+ (R01221, EC 1.4.1.27). Catalysed by glycine cleavage system P protein (glycine dehydrogenase): gcvP; dihydrolipoyl dehydrogenase: lpdA; glycine cleavage system T protein (aminomethyltransferase): gcvT; glycine cleavage system H protein: gcvH (PFY12_12045).

Fatty acid biosynthesis, initiation (module M00082, complete in this genome)
Step 1: Acetyl-CoA <=> Malonyl-CoA. ATP + Acetyl-CoA + HCO3- <=> ADP + Orthophosphate + Malonyl-CoA (R00742, EC 6.4.1.2). Catalysed by acetyl-CoA carboxylase, biotin carboxylase subunit: accC (PFY12_07540); acetyl-CoA carboxylase carboxyl transferase subunit alpha: PFY12_07620; acetyl-CoA carboxylase carboxyl transferase subunit beta: accD (PFY12_09775); acetyl-CoA carboxylase biotin carboxyl carrier protein: accB (PFY12_07535).
Step 2: Malonyl-CoA <=> Malonyl-[acyl-carrier protein]. Malonyl-CoA + Acyl-carrier protein <=> CoA + Malonyl-[acyl-carrier protein] (R01626, EC 2.3.1.39). Catalysed by [acyl-carrier-protein] S-malonyltransferase: fabD (PFY12_11035).
Step 3: From the substrate of step 1: Acetyl-CoA <=> Acetyl-[acyl-carrier protein]. Reaction R01624. No gene is listed for this step.
Step 4: Acetyl-[acyl-carrier protein] + Malonyl-[acyl-carrier protein] <=> Acetoacetyl-[acp]. Reaction R04355 (PFY12_08150, fabF, PFY12_08085), as in step 1 of module M00083.
- Alternative to steps 3-4: Acetyl-CoA + Malonyl-[acyl-carrier protein] <=> Acetoacetyl-[acp]. Acetyl-CoA + Malonyl-[acyl-carrier protein] <=> Acetoacetyl-[acp] + CoA + CO2 (R10707, EC 2.3.1.180). Catalysed by 3-oxoacyl-[acyl-carrier-protein] synthase III: PFY12_00805, PFY12_04190, PFY12_08030, PFY12_15835.

dTDP-L-Rha biosynthesis, Glc-1P => dTDP-L-Rha (module M00793, complete in this genome)
Step 1: D-Glucose 1-phosphate <=> dTDP-glucose. dTTP + D-Glucose 1-phosphate <=> Diphosphate + dTDP-glucose (R02328, EC 2.7.7.24). Catalysed by glucose-1-phosphate thymidylyltransferase: rfbA (PFY12_10965), PFY12_11685.
Step 2: dTDP-glucose <=> dTDP-4-oxo-6-deoxy-D-glucose. dTDP-glucose <=> dTDP-4-oxo-6-deoxy-D-glucose + H2O (R06513, EC 4.2.1.46). Catalysed by dTDP-glucose 4,6-dehydratase: rfbB (PFY12_10970).
Step 3: dTDP-4-oxo-6-deoxy-D-glucose <=> dTDP-4-dehydro-beta-L-rhamnose (R06514, EC 5.1.3.13). Catalysed by dTDP-4-dehydrorhamnose 3,5-epimerase: rfbC (PFY12_05250).
Step 4: dTDP-4-dehydro-beta-L-rhamnose <=> dTDP-L-rhamnose. dTDP-L-rhamnose + NADP+ <=> dTDP-4-dehydro-beta-L-rhamnose + NADPH + H+ (R02777, EC 1.1.1.133). Catalysed by dTDP-4-dehydrorhamnose reductase: rfbD (PFY12_07935).

Lipoic acid biosynthesis, plants and bacteria, octanoyl-ACP => dihydrolipoyl-E2/H (module M00881, complete in this genome)
Step 1: Octanoyl-[acp] <=> [Lipoyl-carrier protein E2]-N6-octanoyl-L-lysine. Octanoyl-[acp] + Lipoyl-carrier protein E2 <=> [Lipoyl-carrier protein E2]-N6-octanoyl-L-lysine + Acyl-carrier protein (R12427, EC 2.3.1.181). Catalysed by lipoyl(octanoyl) transferase: lipB (PFY12_15685).
Step 2: [Lipoyl-carrier protein E2]-N6-octanoyl-L-lysine <=> Enzyme N6-(dihydrolipoyl)lysine. [Lipoyl-carrier protein E2]-N6-octanoyl-L-lysine + [Fe-S] cluster scaffold protein carrying a [4Fe-4S]2+ cluster + 2 S-Adenosyl-L-methionine + 2 Reduced [2Fe-2S] ferredoxin + 8 H+ <=> Enzyme N6-(dihydrolipoyl)lysine + [Fe-S] cluster scaffold protein + 2 Hydrogen sulfide + 4 Fe2+ + 2 L-Methionine + 2 5'-Deoxyadenosine + 2 Oxidized [2Fe-2S] ferredoxin (R12423, EC 2.8.1.8). Catalysed by lipoyl synthase: lipA (PFY12_14220).
Step 3: From the substrate of step 1: Octanoyl-[acp] <=> [Glycine cleavage system H]-N6-octanoyl-L-lysine. Octanoyl-[acp] + Glycine cleavage system H <=> [Glycine cleavage system H]-N6-octanoyl-L-lysine + Acyl-carrier protein (R12428, EC 2.3.1.181). Catalysed by lipoyl(octanoyl) transferase: lipB.
Step 4: [Glycine cleavage system H]-N6-octanoyl-L-lysine <=> Dihydrolipoylprotein. [Glycine cleavage system H]-N6-octanoyl-L-lysine + [Fe-S] cluster scaffold protein carrying a [4Fe-4S]2+ cluster + 2 S-Adenosyl-L-methionine + 2 Reduced [2Fe-2S] ferredoxin + 8 H+ <=> Dihydrolipoylprotein + [Fe-S] cluster scaffold protein + 2 Hydrogen sulfide + 4 Fe2+ + 2 L-Methionine + 2 5'-Deoxyadenosine + 2 Oxidized [2Fe-2S] ferredoxin (R12424, EC 2.8.1.8). Catalysed by lipoyl synthase: lipA.

UDP-L-FucNAc biosynthesis, UDP-GlcNAc => UDP-L-FucNAc (module M00923, complete in this genome)
Step 1: UDP-N-acetyl-alpha-D-glucosamine <=> UDP-2-acetamido-2,6-dideoxy-beta-L-arabino-hexos-4-ulose. UDP-N-acetyl-alpha-D-glucosamine <=> UDP-2-acetamido-2,6-dideoxy-beta-L-arabino-hexos-4-ulose + H2O (R09697, EC 4.2.1.115). Catalysed by UDP-N-acetylglucosamine 4,6-dehydratase: PFY12_05410.
Step 2: UDP-2-acetamido-2,6-dideoxy-beta-L-arabino-hexos-4-ulose <=> UDP-2-acetamido-2,6-dideoxy-beta-L-lyxo-4-hexulose (R12553, EC 1.1.1.367). Catalysed by UDP-2-acetamido-2,6-beta-L-arabino-hexul-4-ose reductase: PFY12_05400.
Step 3: UDP-2-acetamido-2,6-dideoxy-beta-L-lyxo-4-hexulose <=> UDP-2-acetamido-2,6-dideoxy-beta-L-talose. UDP-2-acetamido-2,6-dideoxy-beta-L-lyxo-4-hexulose + NADPH + H+ <=> UDP-2-acetamido-2,6-dideoxy-beta-L-talose + NADP+ (R12552, EC 1.1.1.367). Catalysed by UDP-2-acetamido-2,6-beta-L-arabino-hexul-4-ose reductase: PFY12_05400.
Step 4: UDP-2-acetamido-2,6-dideoxy-beta-L-talose <=> UDP-N-acetyl-beta-L-fucosamine (R10676, EC 5.1.3.28). Catalysed by UDP-N-acetyl-L-fucosamine synthase: wecB (PFY12_05395).

C10-C20 isoprenoid biosynthesis, bacteria (module M00364, complete in this genome)
Step 1: Dimethylallyl diphosphate + Isopentenyl diphosphate <=> Geranyl diphosphate. Dimethylallyl diphosphate + Isopentenyl diphosphate <=> Diphosphate + Geranyl diphosphate (R01658, EC 2.5.1.1). Catalysed by geranylgeranyl diphosphate synthase, type II: PFY12_14000.
Step 2: Geranyl diphosphate + Isopentenyl diphosphate <=> trans,trans-Farnesyl diphosphate. Geranyl diphosphate + Isopentenyl diphosphate <=> Diphosphate + trans,trans-Farnesyl diphosphate (R02003, EC 2.5.1.10). Catalysed by geranylgeranyl diphosphate synthase, type II: PFY12_14000.
Step 3: trans,trans-Farnesyl diphosphate + Isopentenyl diphosphate <=> Geranylgeranyl diphosphate. trans,trans-Farnesyl diphosphate + Isopentenyl diphosphate <=> Diphosphate + Geranylgeranyl diphosphate (R02061, EC 2.5.1.29). Catalysed by geranylgeranyl diphosphate synthase, type II: PFY12_14000.

Phosphatidylethanolamine (PE) biosynthesis, PA => PS => PE (module M00093, complete in this genome)
Step 1: Phosphatidate <=> CDP-diacylglycerol. CTP + Phosphatidate <=> Diphosphate + CDP-diacylglycerol (R01799, EC 2.7.7.41). Catalysed by phosphatidate cytidylyltransferase: PFY12_10595.
Step 2: CDP-diacylglycerol <=> Phosphatidylserine. CDP-diacylglycerol + L-Serine <=> CMP + Phosphatidylserine (R01800, EC 2.7.8.8). Catalysed by CDP-diacylglycerol---serine O-phosphatidyltransferase: PFY12_05845.
Step 3: Phosphatidylserine <=> Phosphatidylethanolamine. Phosphatidylserine <=> Phosphatidylethanolamine + CO2 (R02055, EC 4.1.1.65). Catalysed by phosphatidylserine decarboxylase: PFY12_10600.

Glycogen biosynthesis, glucose-1P => glycogen/starch (module M00854, complete in this genome)
Step 1: D-Glucose 1-phosphate <=> UDP-glucose. Reaction R00289. No gene is listed for this step.
Step 2: UDP-glucose <=> Amylose. Reaction R00292. No gene is listed for this step.
Step 3: From the substrate of step 1: D-Glucose 1-phosphate <=> ADP-glucose. ATP + D-Glucose 1-phosphate <=> Diphosphate + ADP-glucose (R00948, EC 2.7.7.27). Catalysed by glucose-1-phosphate adenylyltransferase: PFY12_00995.
Step 4: ADP-glucose <=> Amylose. ADP-glucose + Amylose <=> ADP + Amylose (R02421, EC 2.4.1.21). Catalysed by starch synthase: PFY12_00990, PFY12_13105.
Step 5: Amylose <=> Starch (R02110, EC 2.4.1.18). Catalysed by 1,4-alpha-glucan branching enzyme: glgB (PFY12_00985).

GDP-Man biosynthesis, Fru-6P => GDP-Man (module M01000, complete in this genome)
Step 1: D-Fructose 6-phosphate <=> D-Mannose 6-phosphate. D-Mannose 6-phosphate <=> D-Fructose 6-phosphate (R00772, EC 5.3.1.8). Catalysed by mannose-6-phosphate isomerase: PFY12_07610.
Step 2: D-Mannose 6-phosphate <=> D-Mannose 1-phosphate (R01818, EC 5.4.2.8). Catalysed by phosphomannomutase: glmM (PFY12_09270).
Step 3: D-Mannose 1-phosphate <=> GDP-mannose. GTP + D-Mannose 1-phosphate <=> Diphosphate + GDP-mannose (R00885, EC 2.7.7.13). Catalysed by mannose-1-phosphate guanylyltransferase: PFY12_05510, PFY12_09665.

Proline degradation, proline => glutamate (module M00970, complete in this genome)
Step 1: L-Proline <=> (S)-1-Pyrroline-5-carboxylate. L-Proline + Quinone <=> (S)-1-Pyrroline-5-carboxylate + Hydroquinone (R01253, EC 1.5.5.2). Catalysed by proline dehydrogenase: PFY12_02630.
Step 2: (S)-1-Pyrroline-5-carboxylate <=> L-Glutamate 5-semialdehyde. L-Glutamate 5-semialdehyde <=> (S)-1-Pyrroline-5-carboxylate + H2O (R03314). Non-enzymatic.
Step 3: L-Glutamate 5-semialdehyde <=> L-Glutamate. L-Glutamate 5-semialdehyde + NADP+ + H2O <=> L-Glutamate + NADPH + H+ (R13148, EC 1.2.1.88). Catalysed by 1-pyrroline-5-carboxylate dehydrogenase: pruA (PFY12_04170).

UDP-GlcA/GalA biosynthesis, UDP-Glc => UDP-GlcA => UDP-GalA (module M00999, complete in this genome)
Step 1: UDP-glucose <=> UDP-glucuronate. UDP-glucose + H2O + 2 NAD+ <=> UDP-glucuronate + 2 NADH + 2 H+ (R00286, EC 1.1.1.22). Catalysed by UDPglucose 6-dehydrogenase: PFY12_10985.
Step 2: UDP-glucuronate <=> UDP-D-galacturonate (R01385, EC 5.1.3.6). Catalysed by UDP-glucuronate 4-epimerase: PFY12_08980.

Tetrahydrofolate biosynthesis, GTP => THF (module M00126, partly present)
Step 1: GTP <=> Formamidopyrimidine nucleoside triphosphate. GTP + H2O <=> Formamidopyrimidine nucleoside triphosphate (R00428, EC 3.5.4.16). Catalysed by GTP cyclohydrolase IA: folE (PFY12_11565).
Step 2: Formamidopyrimidine nucleoside triphosphate <=> 2,5-Diaminopyrimidine nucleoside triphosphate. Formamidopyrimidine nucleoside triphosphate + H2O <=> 2,5-Diaminopyrimidine nucleoside triphosphate + Formate (R05046, EC 3.5.4.16). Catalysed by GTP cyclohydrolase IA: folE.
Step 3: 2,5-Diaminopyrimidine nucleoside triphosphate <=> 2,5-Diamino-6-(5'-triphosphoryl-3',4'-trihydroxy-2'-oxopentyl)-amino-4-oxopyrimidine (R05048, EC 3.5.4.16). Catalysed by GTP cyclohydrolase IA: folE.
Step 4: 2,5-Diamino-6-(5'-triphosphoryl-3',4'-trihydroxy-2'-oxopentyl)-amino-4-oxopyrimidine <=> 7,8-Dihydroneopterin 3'-triphosphate. 7,8-Dihydroneopterin 3'-triphosphate + H2O <=> 2,5-Diamino-6-(5'-triphosphoryl-3',4'-trihydroxy-2'-oxopentyl)-amino-4-oxopyrimidine (R04639, EC 3.5.4.16). Catalysed by GTP cyclohydrolase IA: folE.
Step 5: 7,8-Dihydroneopterin 3'-triphosphate <=> Dihydroneopterin phosphate. Reaction R04638. No gene is listed for this step.
Step 6: Dihydroneopterin phosphate <=> 7,8-Dihydroneopterin. Reaction R04621. No gene is listed for this step.
Step 7: 7,8-Dihydroneopterin <=> 6-(Hydroxymethyl)-7,8-dihydropterin. 7,8-Dihydroneopterin <=> Glycolaldehyde + 6-(Hydroxymethyl)-7,8-dihydropterin (R03504, EC 4.1.2.25). Catalysed by 7,8-dihydroneopterin aldolase/epimerase/oxygenase: folB (PFY12_06300).
Step 8: 6-(Hydroxymethyl)-7,8-dihydropterin <=> 6-Hydroxymethyl-7,8-dihydropterin diphosphate. ATP + 6-(Hydroxymethyl)-7,8-dihydropterin <=> AMP + 6-Hydroxymethyl-7,8-dihydropterin diphosphate (R03503, EC 2.7.6.3). Catalysed by 2-amino-4-hydroxy-6-hydroxymethyldihydropteridine diphosphokinase: folK (PFY12_06175).
Step 9: From the product of step 7: 6-(Hydroxymethyl)-7,8-dihydropterin <=> Dihydropteroate. 6-(Hydroxymethyl)-7,8-dihydropterin + 4-Aminobenzoate <=> Dihydropteroate + H2O (R03066, EC 2.5.1.15). Catalysed by dihydropteroate synthase: folP (PFY12_15070).
Step 10: From the product of step 8: 6-Hydroxymethyl-7,8-dihydropterin diphosphate <=> Dihydropteroate. 6-Hydroxymethyl-7,8-dihydropterin diphosphate + 4-Aminobenzoate <=> Diphosphate + Dihydropteroate (R03067, EC 2.5.1.15). Catalysed by dihydropteroate synthase: folP.
Step 11: Dihydropteroate <=> Dihydrofolate. ATP + Dihydropteroate + L-Glutamate <=> ADP + Orthophosphate + Dihydrofolate (R02237, EC 6.3.2.12, 6.3.2.17). Catalysed by dihydrofolate synthase / folylpolyglutamate synthase: PFY12_09650.
Step 12: Dihydrofolate <=> Tetrahydrofolate. Tetrahydrofolate + NAD+ <=> Dihydrofolate + NADH + H+ (R00936, EC 1.5.1.3). Catalysed by dihydrofolate reductase: PFY12_12295. Alternatively: Tetrahydrofolate + NADP+ <=> Dihydrofolate + NADPH + H+ (R00939, EC 1.5.1.3). Catalysed by dihydrofolate reductase: PFY12_12295.

KDO2-lipid A biosynthesis, Raetz pathway, LpxL-LpxM type (module M00060, partly present)
Step 1: UDP-N-acetyl-alpha-D-glucosamine <=> UDP-3-O-(3-hydroxytetradecanoyl)-N-acetylglucosamine. (3R)-3-Hydroxytetradecanoyl-[acyl-carrier protein] + UDP-N-acetyl-alpha-D-glucosamine <=> Acyl-carrier protein + UDP-3-O-(3-hydroxytetradecanoyl)-N-acetylglucosamine (R04567, EC 2.3.1.129). Catalysed by UDP-N-acetylglucosamine acyltransferase: lpxA (PFY12_05210).
Step 2: UDP-3-O-(3-hydroxytetradecanoyl)-N-acetylglucosamine <=> UDP-3-O-(3-hydroxytetradecanoyl)-D-glucosamine. UDP-3-O-(3-hydroxytetradecanoyl)-N-acetylglucosamine + H2O <=> UDP-3-O-(3-hydroxytetradecanoyl)-D-glucosamine + Acetate (R04587, EC 3.5.1.108). Catalysed by UDP-3-O-[3-hydroxymyristoyl] N-acetylglucosamine deacetylase / 3-hydroxyacyl-[acyl-carrier-protein] dehydratase: PFY12_05215.
Step 3: UDP-3-O-(3-hydroxytetradecanoyl)-D-glucosamine <=> UDP-2,3-bis(3-hydroxytetradecanoyl)glucosamine. UDP-3-O-(3-hydroxytetradecanoyl)-D-glucosamine + (3R)-3-Hydroxytetradecanoyl-[acyl-carrier protein] <=> UDP-2,3-bis(3-hydroxytetradecanoyl)glucosamine + Acyl-carrier protein (R04550, EC 2.3.1.191). Catalysed by UDP-3-O-[3-hydroxymyristoyl] glucosamine N-acyltransferase: PFY12_05195, lpxD (PFY12_05220).
Step 4: UDP-2,3-bis(3-hydroxytetradecanoyl)glucosamine <=> Lipid X. UDP-2,3-bis(3-hydroxytetradecanoyl)glucosamine + H2O <=> UMP + Lipid X (R04549, EC 3.6.1.54). Catalysed by UDP-2,3-diacylglucosamine hydrolase: PFY12_05940.
Step 5: UDP-2,3-bis(3-hydroxytetradecanoyl)glucosamine + Lipid X <=> Lipid A disaccharide. UDP-2,3-bis(3-hydroxytetradecanoyl)glucosamine + Lipid X <=> UDP + Lipid A disaccharide (R04606, EC 2.4.1.182). Catalysed by lipid-A-disaccharide synthase: lpxB (PFY12_07240).
Step 6: Lipid A disaccharide <=> 2,3,2'3'-Tetrakis(3-hydroxytetradecanoyl)-D-glucosaminyl-1,6-beta-D-glucosamine 1,4'-bisphosphate. ATP + Lipid A disaccharide <=> ADP + 2,3,2'3'-Tetrakis(3-hydroxytetradecanoyl)-D-glucosaminyl-1,6-beta-D-glucosamine 1,4'-bisphosphate (R04657, EC 2.7.1.130). Catalysed by tetraacyldisaccharide 4'-kinase: lpxK (PFY12_06850).
Step 7: 2,3,2'3'-Tetrakis(3-hydroxytetradecanoyl)-D-glucosaminyl-1,6-beta-D-glucosamine 1,4'-bisphosphate <=> 3-Deoxy-D-manno-octulosonyl-lipid IV(A). 2,3,2'3'-Tetrakis(3-hydroxytetradecanoyl)-D-glucosaminyl-1,6-beta-D-glucosamine 1,4'-bisphosphate + CMP-3-deoxy-D-manno-octulosonate <=> 3-Deoxy-D-manno-octulosonyl-lipid IV(A) + CMP (R04658, EC 2.4.99.12). Catalysed by 3-deoxy-D-manno-octulosonic-acid transferase: PFY12_07395.
Step 8: 3-Deoxy-D-manno-octulosonyl-lipid IV(A) <=> KDO2-lipid IVA. 3-Deoxy-D-manno-octulosonyl-lipid IV(A) + CMP-3-deoxy-D-manno-octulosonate <=> KDO2-lipid IVA + CMP (R05074, EC 2.4.99.13). Catalysed by 3-deoxy-D-manno-octulosonic-acid transferase: PFY12_07395.
Step 9: KDO2-lipid IVA <=> Lauroyl-KDO2-lipid IV(A). Dodecanoyl-[acyl-carrier protein] + KDO2-lipid IVA <=> Lauroyl-KDO2-lipid IV(A) + Acyl-carrier protein (R05146, EC 2.3.1.241). Catalysed by Kdo2-lipid IVA lauroyltransferase/acyltransferase: PFY12_01035.
Step 10: Lauroyl-KDO2-lipid IV(A) <=> KDO2-lipid A. Reaction R05075. No gene is listed for this step.

Lysine biosynthesis, succinyl-DAP pathway, aspartate => lysine (module M00016, partly present)
Step 1: L-Aspartate <=> 4-Phospho-L-aspartate. ATP + L-Aspartate <=> ADP + 4-Phospho-L-aspartate (R00480, EC 2.7.2.4). Catalysed by aspartate kinase: PFY12_00710, PFY12_04640; bifunctional aspartokinase / homoserine dehydrogenase 1: PFY12_11530.
Step 2: 4-Phospho-L-aspartate <=> L-Aspartate 4-semialdehyde. L-Aspartate 4-semialdehyde + Orthophosphate + NADP+ <=> 4-Phospho-L-aspartate + NADPH + H+ (R02291, EC 1.2.1.11). Catalysed by aspartate-semialdehyde dehydrogenase: PFY12_10725.
Step 3: L-Aspartate 4-semialdehyde <=> (2S,4S)-4-Hydroxy-2,3,4,5-tetrahydrodipicolinate. L-Aspartate 4-semialdehyde + Pyruvate <=> (2S,4S)-4-Hydroxy-2,3,4,5-tetrahydrodipicolinate + H2O (R10147, EC 4.3.3.7). Catalysed by 4-hydroxy-tetrahydrodipicolinate synthase: dapA (PFY12_12960).
Step 4: (2S,4S)-4-Hydroxy-2,3,4,5-tetrahydrodipicolinate <=> 2,3,4,5-Tetrahydrodipicolinate. 2,3,4,5-Tetrahydrodipicolinate + NAD+ + H2O <=> (2S,4S)-4-Hydroxy-2,3,4,5-tetrahydrodipicolinate + NADH + H+ (R04198, EC 1.17.1.8). Catalysed by 4-hydroxy-tetrahydrodipicolinate reductase: dapB (PFY12_14095). Alternatively: 2,3,4,5-Tetrahydrodipicolinate + NADP+ + H2O <=> (2S,4S)-4-Hydroxy-2,3,4,5-tetrahydrodipicolinate + NADPH + H+ (R04199, EC 1.17.1.8). Catalysed by 4-hydroxy-tetrahydrodipicolinate reductase: dapB.
Step 5: 2,3,4,5-Tetrahydrodipicolinate <=> N-Succinyl-2-L-amino-6-oxoheptanedioate. Succinyl-CoA + 2,3,4,5-Tetrahydrodipicolinate + H2O <=> CoA + N-Succinyl-2-L-amino-6-oxoheptanedioate (R04365, EC 2.3.1.117). Catalysed by 2,3,4,5-tetrahydropyridine-2,6-dicarboxylate N-succinyltransferase: PFY12_01865.
Step 6: N-Succinyl-2-L-amino-6-oxoheptanedioate <=> N-Succinyl-LL-2,6-diaminoheptanedioate. N-Succinyl-LL-2,6-diaminoheptanedioate + 2-Oxoglutarate <=> N-Succinyl-2-L-amino-6-oxoheptanedioate + L-Glutamate (R04475, EC 2.6.1.17). Catalysed by acetylornithine/N-succinyldiaminopimelate aminotransferase: PFY12_00445, PFY12_05810.
Step 7: N-Succinyl-LL-2,6-diaminoheptanedioate <=> LL-2,6-Diaminoheptanedioate. Reaction R02734. No gene is listed for this step.
Step 8: LL-2,6-Diaminoheptanedioate <=> meso-2,6-Diaminoheptanedioate (R02735, EC 5.1.1.7). Catalysed by diaminopimelate epimerase: dapF (PFY12_00285).
Step 9: meso-2,6-Diaminoheptanedioate <=> L-Lysine. meso-2,6-Diaminoheptanedioate <=> L-Lysine + CO2 (R00451, EC 4.1.1.20). Catalysed by diaminopimelate decarboxylase: lysA (PFY12_08775).

Riboflavin biosynthesis, plants and bacteria, GTP => riboflavin/FMN/FAD (module M00125, partly present)
Step 1: GTP <=> 2,5-Diamino-6-(5-phospho-D-ribosylamino)pyrimidin-4(3H)-one. GTP + 4 H2O <=> Formate + 2,5-Diamino-6-(5-phospho-D-ribosylamino)pyrimidin-4(3H)-one + 2 Orthophosphate (R00425, EC 3.5.4.25). Catalysed by GTP cyclohydrolase II: ribA (PFY12_11655); 3,4-dihydroxy 2-butanone 4-phosphate synthase / GTP cyclohydrolase II: ribB (PFY12_06200).
Step 2: 2,5-Diamino-6-(5-phospho-D-ribosylamino)pyrimidin-4(3H)-one <=> 5-Amino-6-(5'-phosphoribosylamino)uracil. 2,5-Diamino-6-(5-phospho-D-ribosylamino)pyrimidin-4(3H)-one + H2O <=> 5-Amino-6-(5'-phosphoribosylamino)uracil + Ammonia (R03459, EC 3.5.4.26). Catalysed by diaminohydroxyphosphoribosylaminopyrimidine deaminase / 5-amino-6-(5-phosphoribosylamino)uracil reductase: ribD (PFY12_12565).
Step 3: 5-Amino-6-(5'-phosphoribosylamino)uracil <=> 5-Amino-6-(5'-phospho-D-ribitylamino)uracil. 5-Amino-6-(5'-phospho-D-ribitylamino)uracil + NADP+ <=> 5-Amino-6-(5'-phosphoribosylamino)uracil + NADPH + H+ (R03458, EC 1.1.1.193). Catalysed by diaminohydroxyphosphoribosylaminopyrimidine deaminase / 5-amino-6-(5-phosphoribosylamino)uracil reductase: ribD.
Step 4: 5-Amino-6-(5'-phospho-D-ribitylamino)uracil <=> 5-Amino-6-(1-D-ribitylamino)uracil. Reaction R07280. No gene is listed for this step.
Step 5: New starting compound: D-Ribulose 5-phosphate <=> L-3,4-Dihydroxybutan-2-one 4-phosphate. D-Ribulose 5-phosphate <=> L-3,4-Dihydroxybutan-2-one 4-phosphate + Formate (R07281, EC 4.1.99.12). Catalysed by 3,4-dihydroxy 2-butanone 4-phosphate synthase: ribB (PFY12_06800); 3,4-dihydroxy 2-butanone 4-phosphate synthase / GTP cyclohydrolase II: ribB.
Step 6: 5-Amino-6-(1-D-ribitylamino)uracil + L-3,4-Dihydroxybutan-2-one 4-phosphate <=> 6,7-Dimethyl-8-(D-ribityl)lumazine. 5-Amino-6-(1-D-ribitylamino)uracil + L-3,4-Dihydroxybutan-2-one 4-phosphate <=> 6,7-Dimethyl-8-(D-ribityl)lumazine + 2 H2O + Orthophosphate (R04457, EC 2.5.1.78). Catalysed by 6,7-dimethyl-8-ribityllumazine synthase: ribH (PFY12_10150).
Step 7: 6,7-Dimethyl-8-(D-ribityl)lumazine <=> Riboflavin. 2 6,7-Dimethyl-8-(D-ribityl)lumazine <=> Riboflavin + 5-Amino-6-(1-D-ribitylamino)uracil (R00066, EC 2.5.1.9). Catalysed by riboflavin synthase: PFY12_07515.
Step 8: Riboflavin <=> FMN. ATP + Riboflavin <=> ADP + FMN (R00549, EC 2.7.1.26). Catalysed by riboflavin kinase / FMN adenylyltransferase: PFY12_02415.
Step 9: FMN <=> FAD. ATP + FMN <=> Diphosphate + FAD (R00161, EC 2.7.7.2). Catalysed by riboflavin kinase / FMN adenylyltransferase: PFY12_02415.

Pimeloyl-ACP biosynthesis, BioC-BioH pathway, malonyl-ACP => pimeloyl-ACP (module M00572, partly present)
Step 1: Malonyl-[acyl-carrier protein] <=> Malonyl-[acp] methyl ester. Reaction R09543. No gene is listed for this step.
Step 2: Malonyl-[acp] methyl ester <=> 3-Ketoglutaryl-[acp] methyl ester. Malonyl-[acp] methyl ester + Malonyl-[acyl-carrier protein] <=> 3-Ketoglutaryl-[acp] methyl ester + CO2 + Acyl-carrier protein (R10115, EC 2.3.1.179, 2.3.1.41). Catalysed by 3-oxoacyl-[acyl-carrier-protein] synthase I: PFY12_08150; 3-oxoacyl-[acyl-carrier-protein] synthase II: fabF, PFY12_08085.
Step 3: 3-Ketoglutaryl-[acp] methyl ester <=> 3-Hydroxyglutaryl-[acp] methyl ester. 3-Ketoglutaryl-[acp] methyl ester + NADPH + H+ <=> 3-Hydroxyglutaryl-[acp] methyl ester + NADP+ (R10116, EC 1.1.1.100). Catalysed by 3-oxoacyl-[acyl-carrier protein] reductase: fabG.
Step 4: 3-Hydroxyglutaryl-[acp] methyl ester <=> Enoylglutaryl-[acp] methyl ester. 3-Hydroxyglutaryl-[acp] methyl ester <=> Enoylglutaryl-[acp] methyl ester + H2O (R10117, EC 4.2.1.59). Catalysed by 3-hydroxyacyl-[acyl-carrier-protein] dehydratase: PFY12_08115.
Step 5: Enoylglutaryl-[acp] methyl ester <=> Glutaryl-[acp] methyl ester. Enoylglutaryl-[acp] methyl ester + NADPH + H+ <=> Glutaryl-[acp] methyl ester + NADP+ (R10118, EC 1.3.1.10). Catalysed by enoyl-[acyl-carrier protein] reductase I: PFY12_01310.
Step 6: Glutaryl-[acp] methyl ester <=> 3-Ketopimeloyl-[acp] methyl ester. Glutaryl-[acp] methyl ester + Malonyl-[acyl-carrier protein] <=> 3-Ketopimeloyl-[acp] methyl ester + CO2 + Acyl-carrier protein (R10119, EC 2.3.1.179, 2.3.1.41). Catalysed by 3-oxoacyl-[acyl-carrier-protein] synthase I: PFY12_08150; 3-oxoacyl-[acyl-carrier-protein] synthase II: fabF, PFY12_08085.
Step 7: 3-Ketopimeloyl-[acp] methyl ester <=> 3-Hydroxypimeloyl-[acp] methyl ester. 3-Ketopimeloyl-[acp] methyl ester + NADPH + H+ <=> 3-Hydroxypimeloyl-[acp] methyl ester + NADP+ (R10120, EC 1.1.1.100). Catalysed by 3-oxoacyl-[acyl-carrier protein] reductase: fabG.
Step 8: 3-Hydroxypimeloyl-[acp] methyl ester <=> Enoylpimeloyl-[acp] methyl ester. 3-Hydroxypimeloyl-[acp] methyl ester <=> Enoylpimeloyl-[acp] methyl ester + H2O (R10121, EC 4.2.1.59). Catalysed by 3-hydroxyacyl-[acyl-carrier-protein] dehydratase: PFY12_08115.
Step 9: Enoylpimeloyl-[acp] methyl ester <=> Pimeloyl-[acyl-carrier protein] methyl ester. Enoylpimeloyl-[acp] methyl ester + NADPH + H+ <=> Pimeloyl-[acyl-carrier protein] methyl ester + NADP+ (R10122, EC 1.3.1.10). Catalysed by enoyl-[acyl-carrier protein] reductase I: PFY12_01310.
Step 10: Pimeloyl-[acyl-carrier protein] methyl ester <=> Pimeloyl-[acyl-carrier protein]. Reaction R09725. No gene is listed for this step.

Phenylacetate degradation, phenylaxetate => acetyl-CoA/succinyl-CoA (module M00878, partly present)
Step 1: Phenylacetic acid <=> Phenylacetyl-CoA. ATP + Phenylacetic acid + CoA <=> AMP + Diphosphate + Phenylacetyl-CoA (R02539, EC 6.2.1.30). Catalysed by phenylacetate-CoA ligase: PFY12_08175, PFY12_11785.
Step 2: Phenylacetyl-CoA <=> 2-(1,2-Epoxy-1,2-dihydrophenyl)acetyl-CoA. Phenylacetyl-CoA + Oxygen + NADPH + H+ <=> 2-(1,2-Epoxy-1,2-dihydrophenyl)acetyl-CoA + H2O + NADP+ (R09838, EC 1.14.13.149). Catalysed by ring-1,2-phenylacetyl-CoA epoxidase subunit PaaA: paaA (PFY12_11795); ring-1,2-phenylacetyl-CoA epoxidase subunit PaaB: paaB (PFY12_11800); ring-1,2-phenylacetyl-CoA epoxidase subunit PaaC: paaC (PFY12_11805); ring-1,2-phenylacetyl-CoA epoxidase subunit PaaD: paaJ (PFY12_11815); ring-1,2-phenylacetyl-CoA epoxidase subunit PaaE: PFY12_01695, PFY12_11790.
Step 3: 2-(1,2-Epoxy-1,2-dihydrophenyl)acetyl-CoA <=> 2-Oxepin-2(3H)-ylideneacetyl-CoA (R09837, EC 5.3.3.18). Catalysed by 2-(1,2-epoxy-1,2-dihydrophenyl)acetyl-CoA isomerase: PFY12_11820.
Step 4: 2-Oxepin-2(3H)-ylideneacetyl-CoA <=> 3-Oxo-5,6-dehydrosuberyl-CoA semialdehyde. 2-Oxepin-2(3H)-ylideneacetyl-CoA + H2O <=> 3-Oxo-5,6-dehydrosuberyl-CoA semialdehyde (R09836, EC 3.3.2.12). Catalysed by oxepin-CoA hydrolase / 3-oxo-5,6-dehydrosuberyl-CoA semialdehyde dehydrogenase: paaZ (PFY12_11865).
Step 5: 3-Oxo-5,6-dehydrosuberyl-CoA semialdehyde <=> 3-Oxo-5,6-dehydrosuberyl-CoA. 3-Oxo-5,6-dehydrosuberyl-CoA semialdehyde + NADP+ + H2O <=> 3-Oxo-5,6-dehydrosuberyl-CoA + NADPH + H+ (R09820, EC 1.2.1.91). Catalysed by oxepin-CoA hydrolase / 3-oxo-5,6-dehydrosuberyl-CoA semialdehyde dehydrogenase: paaZ.
Step 6: 3-Oxo-5,6-dehydrosuberyl-CoA <=> 5-Carboxy-2-pentenoyl-CoA. 3-Oxo-5,6-dehydrosuberyl-CoA + CoA <=> 5-Carboxy-2-pentenoyl-CoA + Acetyl-CoA (R09839, EC 2.3.1.223). Catalysed by 2-(1,2-epoxy-1,2-dihydrophenyl)acetyl-CoA isomerase: PFY12_11820.
Step 7: 5-Carboxy-2-pentenoyl-CoA <=> (3S)-3-Hydroxyadipyl-CoA. Reaction R06942. No gene is listed for this step.
Step 8: (3S)-3-Hydroxyadipyl-CoA <=> 3-Oxoadipyl-CoA. (3S)-3-Hydroxyadipyl-CoA + NAD+ <=> 3-Oxoadipyl-CoA + NADH + H+ (R06941, EC 1.1.1.157). Catalysed by 3-hydroxybutyryl-CoA dehydrogenase: PFY12_03500, PFY12_11825.
Step 9: 3-Oxoadipyl-CoA <=> Succinyl-CoA. Succinyl-CoA + Acetyl-CoA <=> CoA + 3-Oxoadipyl-CoA (R00829, EC 2.3.1.16). Catalysed by acetyl-CoA acyltransferase: PFY12_01665.

Thiamine biosynthesis, prokaryotes, AIR (+ DXP/tyrosine) => TMP/TPP (module M00127, partly present)
Step 1: Sulfur-carrier protein <=> Adenylyl-[sulfur-carrier protein]. Reaction R07459. No gene is listed for this step.
Step 2: Adenylyl-[sulfur-carrier protein] <=> Thiocarboxy-[sulfur-carrier protein]. Reaction R07461. No gene is listed for this step.
Step 3: New starting compound: L-Tyrosine <=> Iminoglycine. L-Tyrosine + S-Adenosyl-L-methionine + Reduced acceptor <=> Iminoglycine + 4-Cresol + 5'-Deoxyadenosine + L-Methionine + Acceptor (R10246, EC 4.1.99.19). Catalysed by 2-iminoacetate synthase: thiH (PFY12_08325).
Step 4: 1-Deoxy-D-xylulose 5-phosphate + Iminoglycine + Thiocarboxy-[sulfur-carrier protein] <=> 2-[(2R,5Z)-2-Carboxy-4-methylthiazol-5(2H)-ylidene]ethyl phosphate. 1-Deoxy-D-xylulose 5-phosphate + Iminoglycine + Thiocarboxy-[sulfur-carrier protein] <=> 2-[(2R,5Z)-2-Carboxy-4-methylthiazol-5(2H)-ylidene]ethyl phosphate + Sulfur-carrier protein + 2 H2O (R10247, EC 2.8.1.10). Catalysed by thiazole synthase: PFY12_08330.
Step 5: 2-[(2R,5Z)-2-Carboxy-4-methylthiazol-5(2H)-ylidene]ethyl phosphate <=> 2-(2-Carboxy-4-methylthiazol-5-yl)ethyl phosphate. Reaction R09977. No gene is listed for this step.
Step 6: New starting compound: Aminoimidazole ribotide <=> 4-Amino-2-methyl-5-(phosphooxymethyl)pyrimidine. Aminoimidazole ribotide + S-Adenosyl-L-methionine <=> 4-Amino-2-methyl-5-(phosphooxymethyl)pyrimidine + 5'-Deoxyadenosine + L-Methionine + Formate + CO (R03472, EC 4.1.99.17). Catalysed by phosphomethylpyrimidine synthase: thiC (PFY12_08350).
